Anthocyanin biosynthesis in Limosilactobacillus mucosae
Subsystem of Lactobacillus mucosae CRL573 (Tjmoutinho/Lactobacillus), a genome-scale metabolic model of Limosilactobacillus mucosae. It holds 6 reactions and 1 gene.
The model file names no subsystems; reactions are grouped by the subsystem or pathway that their identifiers have in BiGG, VMH, KEGG or MetaCyc, so a group may be only a fragment of its pathway.

reaction | equation | compartment | EC | gene rule | PMID
rxn07670_c: hydroxycinnamoyl-CoA:anthocyanidin 3,5-diglucoside 5-O-glucoside-6'''-O-hydroxycinnamoyltransferase | 4-Coumaroyl-CoA + Pelargonin ⇌ CoA + Pelargonidin 3-O-beta-D-glucoside 5-O-(6-coumaroyl-beta-D-glucoside) | cytosol | 2.3.1.153 | 97478_._10_._peg_._146 | -
rxn07721_c: hydroxycinnamoyl-CoA:anthocyanidin 3,5-diglucoside 5-O-glucoside-6'''-O-hydroxycinnamoyltransferase | Caffeoyl-CoA + Cyanin ⇌ CoA + Cyanidin 3-glucoside 5-caffeoylglucoside | cytosol | 2.3.1.153 | 97478_._10_._peg_._146 | -
rxn07734_c: hydroxycinnamoyl-CoA:anthocyanidin 3,5-diglucoside 5-O-glucoside-6'''-O-hydroxycinnamoyltransferase | Caffeoyl-CoA + Delphin ⇌ CoA + Delphinidin 3-glucoside 5-caffoyl-glucoside | cytosol | 2.3.1.153 | 97478_._10_._peg_._146 | -
rxn07673_c: hydroxycinnamoyl-CoA:anthocyanidin 3,5-diglucoside 5-O-glucoside-6'''-O-hydroxycinnamoyltransferase | 4-Coumaroyl-CoA + Delphin ⇌ CoA + Delphinidin 3-O-beta-D-glucoside 5-O-(6-coumaroyl-beta-D-glucoside) | cytosol | 2.3.1.153 | 97478_._10_._peg_._146 | -
rxn07720_c: hydroxycinnamoyl-CoA:anthocyanidin 3,5-diglucoside 5-O-glucoside-6'''-O-hydroxycinnamoyltransferase | Caffeoyl-CoA + Pelargonin ⇌ CoA + Pelargonidin 3-glucoside 5-caffeoylglucoside | cytosol | 2.3.1.153 | 97478_._10_._peg_._146 | -
rxn07672_c: hydroxycinnamoyl-CoA:anthocyanidin 3,5-diglucoside 5-O-glucoside-6'''-O-hydroxycinnamoyltransferase | 4-Coumaroyl-CoA + Cyanin ⇌ CoA + Cyanidin 3-O-beta-D-glucoside 5-O-(6-coumaroyl-beta-D-glucoside) | cytosol | 2.3.1.153 | 97478_._10_._peg_._146 | -